SRR9222405.asm1 (Gibbons-Lab/2021_microbiome_course_data): Glycerolipid metabolism
Organism: an organism or community that the file does not name
4 reactions and 8 genes.
The model file names no subsystems; reactions are grouped by the subsystem or pathway that their identifiers have in BiGG, VMH, KEGG or MetaCyc, so a group may be only a fragment of its pathway.

- D-Glyceraldehyde + H+ + NADPH <=> Glycerol + NADP+ in the cytosol. Alcohol dehydrogenase  glycerol  NADP (EC 1.1.1.2, 1.1.1.21, 1.1.1.372, 1.1.1.72), encoded by k141_137_75 or k141_252_48 or k141_276_33 or k141_520_18.
- Glycerol => 3-Hydroxypropanal + H2O in the cytosol. Glycerol dehydratase (EC 4.2.1.30), no gene assigned.
- ATP + Dihydroxyacetone => ADP + Dihydroxyacetone phosphate + H+ in the cytosol. Dihydroxyacetone kinase (EC 2.7.1.29), encoded by k141_473_10 or k141_600_23.
- D-Glyceraldehyde + H2O + NAD+ => (R)-Glycerate + 2 H+ + NADH in the cytosol. D-Glyceraldehyde dehydrogenase (EC 1.2.1.3), encoded by k141_193_190 or k141_30_5.